One subsystem of Generated by homology with MetaCyc database (JunGeng/Microbiota-D3), a genome-scale metabolic model of an organism or community that the file does not name: 4 reactions and 3 genes.

1. transketolase;D-fructose 6-phosphate:D-glyceraldehyde-3-phosphate glycolaldehydetransferase, EC 2.2.1.1
   D-erythrose 4-phosphate + D-xylulose 5-phosphate <=> beta-D-fructofuranose 6-phosphate + D-glyceraldehyde 3-phosphate  (system)
   Genes: WP_012740226.1

2. transketolase;sedoheptulose-7-phosphate:D-glyceraldehyde-3-phosphate glycoaldehyde transferase, EC 2.2.1.1
   Sedoheptulose7-phosphate + D-glyceraldehyde 3-phosphate <=> ribose-5-phosphate + D-xylulose 5-phosphate  (system)
   Genes: WP_012740226.1

3. ribose-5-phosphate isomerase;ribose-5-phosphate isomerase A;ribose 5-phosphate isomerase, EC 5.3.1.6
   ribose-5-phosphate <=> D-ribulose 5-phosphate  (system)
   Genes: WP_012740160.1

4. ribulose-phosphate 3-epimerase;ribulose phosphate 3-epimerase;pentose-5-phosphate 3-epimerase, EC 5.1.3.1
   D-ribulose 5-phosphate <=> D-xylulose 5-phosphate  (system)
   Genes: WP_041688508.1

Genes: WP_012740226.1, WP_041688508.1, WP_012740160.1

Subsystem: pentose phosphate pathway (non-oxidative branch)